Pathway: Glycine, serine and threonine metabolism - Enterobacter sp. JJBC
KEGG pathway entj00260
Organism: Enterobacter sp. JJBC (Prokaryotes > Bacteria > Enterobacteria > Enterobacter)
Projected from a reference pathway through KEGG orthologs, so not all of it need apply to this organism.
Only part of this genome's gene assignments is listed here.
Class: Metabolism > Amino acid metabolism

Serine is derived from 3-phospho-D-glycerate, an intermediate of glycolysis, and glycine is derived from serine. Threonine is an essential amino acid, which animals cannot synthesize. In bacteria and plants, threonine is derived from aspartate.

Threonine biosynthesis, aspartate => homoserine => threonine (module M00018, complete in this genome)
1. L-Aspartate => 4-Phospho-L-aspartate. ATP + L-Aspartate <=> ADP + 4-Phospho-L-aspartate (R00480, EC 2.7.2.4). Catalysed by aspartate kinase: lysC (RY075_01495); bifunctional aspartokinase / homoserine dehydrogenase 1: thrA (RY075_03925).
2. 4-Phospho-L-aspartate => L-Aspartate 4-semialdehyde. L-Aspartate 4-semialdehyde + Orthophosphate + NADP+ <=> 4-Phospho-L-aspartate + NADPH + H+ (R02291, EC 1.2.1.11). Catalysed by aspartate-semialdehyde dehydrogenase: asd (RY075_21620).
3. L-Aspartate 4-semialdehyde <=> L-Homoserine. L-Homoserine + NAD+ <=> L-Aspartate 4-semialdehyde + NADH + H+ (R01773, EC 1.1.1.3). Catalysed by bifunctional aspartokinase / homoserine dehydrogenase 1: thrA. Alternatively: L-Homoserine + NADP+ <=> L-Aspartate 4-semialdehyde + NADPH + H+ (R01775, EC 1.1.1.3). Catalysed by bifunctional aspartokinase / homoserine dehydrogenase 1: thrA.
4. L-Homoserine => O-Phospho-L-homoserine. ATP + L-Homoserine <=> ADP + O-Phospho-L-homoserine (R01771, EC 2.7.1.39). Catalysed by homoserine kinase: thrB (RY075_03930).
5. O-Phospho-L-homoserine => L-Threonine. O-Phospho-L-homoserine + H2O <=> L-Threonine + Orthophosphate (R01466, EC 4.2.3.1). Catalysed by threonine synthase: thrC (RY075_03935).

Serine biosynthesis, glycerate-3P => serine (module M00020, partly present)
1. 3-Phospho-D-glycerate <=> 3-Phosphonooxypyruvate. Reaction R01513.
2. 3-Phosphonooxypyruvate <=> O-Phospho-L-serine. O-Phospho-L-serine + 2-Oxoglutarate <=> 3-Phosphonooxypyruvate + L-Glutamate (R04173, EC 2.6.1.52). Catalysed by phosphoserine aminotransferase: serC (RY075_07920).
3. O-Phospho-L-serine => L-Serine. O-Phospho-L-serine + H2O <=> L-Serine + Orthophosphate (R00582, EC 3.1.3.3). Catalysed by phosphoserine phosphatase: serB (RY075_03845).

Glycine cleavage system (module M00621, partly present)
1. Glycine + Lipoylprotein => [Protein]-S8-aminomethyldihydrolipoyllysine + CO2. Reaction R03425.
2. [Protein]-S8-aminomethyldihydrolipoyllysine + Tetrahydrofolate <=> Dihydrolipoylprotein + 5,10-Methylenetetrahydrofolate + Ammonia (R04125, EC 2.1.2.10). Catalysed by glycine cleavage system T protein (aminomethyltransferase): gcvT (RY075_18965).
3. Dihydrolipoylprotein => Lipoylprotein. Dihydrolipoylprotein + NAD+ <=> Lipoylprotein + NADH + H+ (R03815, EC 1.8.1.4). Catalysed by dihydrolipoyl dehydrogenase: lpdA (RY075_04395).
4. From the substrate of step 2: Glycine + Tetrahydrofolate => Ammonia + 5,10-Methylenetetrahydrofolate. Glycine + Tetrahydrofolate + NAD+ <=> 5,10-Methylenetetrahydrofolate + Ammonia + CO2 + NADH + H+ (R01221, EC 1.4.1.27). Catalysed by dihydrolipoyl dehydrogenase: lpdA; glycine cleavage system T protein (aminomethyltransferase): gcvT; glycine cleavage system H protein: gcvH (RY075_18960).

Further reactions
Glycine <=> L-Serine. 5,10-Methylenetetrahydrofolate + Glycine + H2O <=> Tetrahydrofolate + L-Serine (R00945, EC 2.1.2.1). Catalysed by glycine hydroxymethyltransferase: glyA (RY075_16880).
L-Serine => Pyruvate. L-Serine <=> Pyruvate + Ammonia (R00220, EC 4.3.1.19). Catalysed by threonine dehydratase: tdcB (RY075_20245), ilvA (RY075_22385).
Betaine aldehyde => Betaine. Betaine aldehyde + NAD+ + H2O <=> Betaine + NADH + 2 H+ (R02565, EC 1.2.1.8). Catalysed by betaine-aldehyde dehydrogenase: betB (RY075_06180).
Betaine aldehyde => Betaine. Betaine aldehyde + NADP+ + H2O <=> Betaine + NADPH + 2 H+ (R02566, EC 1.2.1.8). Catalysed by betaine-aldehyde dehydrogenase: betB.
L-Threonine <=> Glycine. L-Threonine <=> Glycine + Acetaldehyde (R00751, EC 4.1.2.48). Catalysed by threonine aldolase: ltaE (RY075_07750).
Glycine <=> L-2-Amino-3-oxobutanoic acid. Acetyl-CoA + Glycine <=> CoA + L-2-Amino-3-oxobutanoic acid (R00371, EC 2.3.1.29). Catalysed by glycine C-acetyltransferase: kbl (RY075_00785).
Aminoacetone => Methylglyoxal. Aminoacetone + H2O + Oxygen <=> Methylglyoxal + Ammonia + Hydrogen peroxide (R02529, EC 1.4.3.21). Catalysed by primary-amine oxidase: tynA (RY075_11065).
Glycine <=> L-Allothreonine. L-Allothreonine <=> Glycine + Acetaldehyde (R06171, EC 4.1.2.48). Catalysed by threonine aldolase: ltaE.
L-Allothreonine => L-2-Amino-3-oxobutanoic acid. L-Allothreonine + NADP+ <=> L-2-Amino-3-oxobutanoic acid + NADPH + H+ (R10851, EC 1.1.1.381). Catalysed by 3-hydroxy acid dehydrogenase / malonic semialdehyde reductase: ydfG (RY075_10615).
L-Threonine => 2-Oxobutanoate. L-Threonine <=> 2-Oxobutanoate + Ammonia (R00996, EC 4.3.1.19). Catalysed by threonine dehydratase: tdcB, ilvA.
L-Threonine => L-2-Amino-3-oxobutanoic acid. L-Threonine + NAD+ <=> L-2-Amino-3-oxobutanoic acid + NADH + H+ (R01465, EC 1.1.1.103). Catalysed by threonine 3-dehydrogenase: tdh (RY075_00790).
D-Serine <=> Pyruvate. D-Serine <=> Pyruvate + Ammonia (R00221, EC 4.3.1.18). Catalysed by D-serine dehydratase: dsdA (RY075_00115).
L-Serine => Phosphatidylserine. CDP-diacylglycerol + L-Serine <=> CMP + Phosphatidylserine (R01800, EC 2.7.8.8). Catalysed by CDP-diacylglycerol---serine O-phosphatidyltransferase: pssA (RY075_17055).
L-Serine => L-Tryptophan. L-Serine + Indoleglycerol phosphate <=> L-Tryptophan + D-Glyceraldehyde 3-phosphate + H2O (R02722, EC 4.2.1.20). Catalysed by tryptophan synthase alpha chain: trpA (RY075_12965); tryptophan synthase beta chain: trpB (RY075_12960).
D-Glycerate <=> Hydroxypyruvate. D-Glycerate + NAD+ <=> Hydroxypyruvate + NADH + H+ (R01388, EC 1.1.1.81). Catalysed by glyoxylate/hydroxypyruvate/2-ketogluconate reductase: ghrB (RY075_01170); glyoxylate/hydroxypyruvate reductase: ghrA (RY075_08390).
D-Glycerate <=> Hydroxypyruvate. D-Glycerate + NADP+ <=> Hydroxypyruvate + NADPH + H+ (R01392, EC 1.1.1.79, 1.1.1.81). Catalysed by glyoxylate/hydroxypyruvate/2-ketogluconate reductase: ghrB; glyoxylate/hydroxypyruvate reductase: ghrA.
2-Phospho-D-glycerate <=> 3-Phospho-D-glycerate (R01518, EC 5.4.2.11, 5.4.2.12). Catalysed by 2,3-bisphosphoglycerate-dependent phosphoglycerate mutase: gpmA (RY075_07010); 2,3-bisphosphoglycerate-independent phosphoglycerate mutase: gpmM (RY075_00820); 2,3-bisphosphoglycerate-dependent phosphoglycerate mutase: gpmB (RY075_03890).

Modules complete in this genome
Threonine biosynthesis, aspartate => homoserine => threonine (M00018)
